One subsystem of iCN718 strain model 1400867.3, a genome-scale metabolic model of Acinetobacter baumannii strain 1400867.3: 6 reactions and 5 genes.

reaction | equation | compartment | EC | gene rule | PMID
8-amino-7-oxononanoate synthase | L-Alanine + H+ + Pimeloyl-CoA <=> 8-Amino-7-oxononanoate + CO2 + CoA | cytosol | 2.3.1.47 | ABAYE3003 | -
Adenosylmethionine-8-amino-7-oxononanoate transaminase | 8-Amino-7-oxononanoate + S-Adenosyl-L-methionine <=> S-Adenosyl-4-methylthio-2-oxobutanoate + 7,8-Diaminononanoate | cytosol | 2.6.1.62 | ABAYE3004 | -
Dethiobiotin synthase | ATP C10H12N5O13P3 + CO2 + 7,8-Diaminononanoate => ADP C10H12N5O10P2 + Dethiobiotin + 3 H+ + Phosphate | cytosol | 6.3.3.3 | ABAYE3001 | -
Biotin synthase | Dethiobiotin + 2 Sulfur => Biotin + Hydrogen sulfide | cytosol | 2.8.1.6 | ABAYE2129 | -
Biotin acetyl CoA carboxylase ligase | ATP C10H12N5O13P3 + Biotin + H+ => Biotinyl 5 AMP C20H27N7O9PS + Diphosphate | cytosol | 6.2.1.11, 6.3.4.10, 6.3.4.11 | ABAYE3015 | -
BACCL2 | Apo carboxylase + Biotinyl 5 AMP C20H27N7O9PS + Holo carboxylase => AMP C10H12N5O7P | cytosol | - | ABAYE3015 | -

Subsystem: Biotin metabolism